# DNA replication - Amedibacterium intestinale 9CBEGH2
KEGG pathway absi03030
Organism: Amedibacterium intestinale 9CBEGH2 (Prokaryotes > Bacteria > other Bacillota > Amedibacterium)
Derived from the reference map by orthology, which does not show that the pathway is active here.
Class: Genetic Information Processing > Replication and repair

[Genes]
  A9CBEGH2_05620: hypothetical protein [K02342; EC 2.7.7.7]
  dnaE (A9CBEGH2_05240): DNA polymerase III subunit alpha [K02337; EC 2.7.7.7]
  polC (A9CBEGH2_12250): DNA polymerase III PolC-type [K03763; EC 2.7.7.7]
  A9CBEGH2_19260: DNA polymerase III subunit gamma/tau [K02343; EC 2.7.7.7]
  A9CBEGH2_19070: hypothetical protein [K02341; EC 2.7.7.7]
  holA (A9CBEGH2_05160): DNA polymerase III subunit delta [K02340; EC 2.7.7.7]
  A9CBEGH2_19330: DNA polymerase III subunit beta [K02338; EC 2.7.7.7]
  dnaC (A9CBEGH2_15380): replicative DNA helicase [K02314; EC 5.6.2.3]
  dnaG (A9CBEGH2_06200): DNA primase [K02316; EC 2.7.7.101]
  A9CBEGH2_09020: hypothetical protein [K03111]
  A9CBEGH2_15430: single-stranded DNA-binding protein [K03111]
  rnhB (A9CBEGH2_08860): ribonuclease HII [K03470; EC 3.1.26.4]
  rnhC (A9CBEGH2_10420): ribonuclease HIII [K03471; EC 3.1.26.4]
  polA (A9CBEGH2_04010): DNA polymerase [K02335; EC 2.7.7.7]
  ligA (A9CBEGH2_23690): DNA ligase [K01972; EC 6.5.1.2]
